Riboflavin metabolism in Bacteroides coprocola (metagenomic species pangenome msp_0043)
Subsystem of Gut microbiome atlas model msp_0043, a genome-scale metabolic model of Bacteroides coprocola (metagenomic species pangenome msp_0043). It holds 11 reactions.
The model file names no subsystems; reactions are grouped by the subsystem or pathway that their identifiers have in BiGG, VMH, KEGG or MetaCyc, so a group may be only a fragment of its pathway.

1. GTP 7,8-8,9-dihydrolase (pyrophosphate-forming), EC 3.5.4.25
   3 H2O + GTP → PPi + Formate + H+ + 2,5-Diamino-6-(5'-phosphoribosylamino)-4-pyrimidineone  (cytosol)

2. 2,5-Diamino-6-hydroxy-4-(5-phosphoribosylamino)-pyrimidine, EC 3.5.4.26
   H2O + H+ + 2,5-Diamino-6-(5'-phosphoribosylamino)-4-pyrimidineone → NH3 + 5-Amino-6--5-phosphoribosylaminouracil  (cytosol)

3. 5-amino-6-(5-phosphoribitylamino)uracil:NADP+ 1'-oxidoreductase, EC 1.1.1.193
   NADPH + H+ + 5-Amino-6--5-phosphoribosylaminouracil → NADP + 5-Amino-6--5-phosphoribitylaminouracil  (cytosol)

4. pyrimidine phosphatase, EC 3.1.3.-
   H2O + 5-Amino-6--5-phosphoribitylaminouracil → Phosphate + H+ + 4--1-D-Ribitylamino-5-aminouracil  (cytosol)

5. 6,7-Dimethyl-8-(1-D-ribityl)lumazine:6,7-dimethyl-8-(1-D-ribityl), EC 2.5.1.9
   4--1-D-Ribitylamino-5-aminouracil + 3-4-dihydroxy-2-butanone4-phosphate ⇌ 2 H2O + Phosphate + H+ + 6-7-Dimethyl-8--1-D-ribityllumazine  (cytosol)

6. 6,7-Dimethyl-8-(1-D-ribityl)lumazine:6,7-dimethyl-8-(1-D-ribityl), EC 2.5.1.9
   2 6-7-Dimethyl-8--1-D-ribityllumazine → Riboflavin + 4--1-D-Ribitylamino-5-aminouracil  (cytosol)

7. ATP:riboflavin 5'-phosphotransferase, EC 2.7.1.26
   ATP + Riboflavin → ADP + FMN  (cytosol)

8. FAD nucleotidohydrolase, EC 3.6.1.9, 3.6.1.18
   AMP + FMN → H2O + FAD  (cytosol)

9. ATP:FMN adenylyltransferase, EC 2.7.7.2
   ATP + FMN → PPi + FAD  (cytosol)

10. Riboflavin-5-phosphate phosphohydrolase (acid optimum), EC 3.1.3.2
   H2O + FMN → Phosphate + H+ + Riboflavin  (cytosol)

11. 3,4-Dihydroxy-2-butanone 4-phosphate synthase, EC 4.1.99.12
   D-Ribulose5-phosphate → Formate + H+ + 3-4-dihydroxy-2-butanone4-phosphate  (cytosol)